De Novo Triacylglycerol Biosynthesis TG(20:0/a-15:0/8:0) (SMP0033965, PW034867)

Organism: Homo sapiens
Category: Metabolic

Description:
A triglyceride (TG, triacylglycerol, TAG, or triacylglyceride) is an ester derived from glycerol and three fatty acids. Triglycerides are the main constituents of body fat in humans and other animals, as well as vegetable fat. They are also present in the blood to enable the bidirectional transference of adipose fat and blood glucose from the liver, and are a major component of human skin oils. (Wikipedia) De novo biosynthesis of triglycerides is also known as the phosphatidic acid pathway, and it is mainly associated with the liver and adipose tissue. All membrane-localized enzymes are coloured dark green in the image. First, dihydroxyacetone phosphate (or glycerone phosphate) from glycolysis is used by the cytosolic enzyme glycerol-3-phosphate dehydrogenase [NAD(+)] to synthesize sn-glycerol 3-phosphate. Second, the mitochondrial outer membrane enzyme glycerol-3-phosphate acyltransferase esterifies an acyl-group to the sn-1 position of sn-glycerol 3-phosphate to form 1-acyl-sn-glycerol 3-phosphate (lysophosphatidic acid or LPA). The next three steps are localized to the endoplasmic reticulum membrane. The enzyme 1-acyl-sn-glycerol-3-phosphate acyltransferase converts LPA into phosphatidic acid (1,2-diacyl-sn-glycerol 3-phosphate) by esterifying an acyl-group to the sn-2 position of the glycerol backbone. Next, magnesium-dependent phosphatidate phosphatase catalyzes the conversion of phosphatidic acid into diacylglycerol. Last, the enzyme diacylglycerol O-acyltransferase synthesizes triacylglycerol from diacylglycerol and a fatty acyl-CoA.

Proteins:
Glycerol-3-phosphate acyltransferase 1, mitochondrial (GPAM, Q9HCL2); Glycerol-3-phosphate dehydrogenase [NAD(+)], cytoplasmic (GPD1, P21695); 1-acyl-sn-glycerol-3-phosphate acyltransferase alpha (AGPAT1, Q99943); Diacylglycerol O-acyltransferase 1 (DGAT1, O75907); Phosphatidate phosphatase LPIN1 (LPIN1, Q14693)

Metabolites:
Anteisopentadecanoyl-CoA; Coenzyme A; DG(20:0/a-15:0/0:0); Dihydroxyacetone phosphate; Eicosanoyl-CoA; Glycerol 3-phosphate; Hydrogen Ion; LPA(20:0/0:0); NAD; NADH; Octanoyl-CoA; PA(20:0/a-15:0); Phosphate; TG(20:0/a-15:0/8:0); Water

Reactions:
1. NADH + Dihydroxyacetone phosphate + Hydrogen Ion => NAD + Glycerol 3-phosphate; enzyme: Glycerol-3-phosphate dehydrogenase [NAD(+)], cytoplasmic (GPD1)
2. Eicosanoyl-CoA + Glycerol 3-phosphate => Coenzyme A + LPA(20:0/0:0); enzyme: Glycerol-3-phosphate acyltransferase 1, mitochondrial (GPAM)
3. LPA(20:0/0:0) + Anteisopentadecanoyl-CoA => Coenzyme A + PA(20:0/a-15:0); enzyme: 1-acyl-sn-glycerol-3-phosphate acyltransferase alpha (AGPAT1)
4. PA(20:0/a-15:0) + Water => Phosphate + DG(20:0/a-15:0/0:0); enzyme: Phosphatidate phosphatase LPIN1 (LPIN1)
5. Octanoyl-CoA + DG(20:0/a-15:0/0:0) => Coenzyme A + TG(20:0/a-15:0/8:0); enzyme: Diacylglycerol O-acyltransferase 1 (DGAT1)

Linked pathways:
Glycolysis via Dihydroxyacetone phosphate

References:
PMID 18238778, PMID 21873652, PMID 16214399, PMID 8944226, PMID 24549054, PMID 7772607, PMID 14702039, PMID 17974005